Cardiolipin Biosynthesis CL(i-13:0/15:0/a-17:0/20:0) (SMP0680384)

Organism: Rattus norvegicus
Category: Metabolite Pathway / Metabolic
Propagated by homology from SMP0232800

Summary
Cardiolipin (CL) is an important component of the inner mitochondrial membrane where it constitutes about 20% of the total lipid composition. It is essential for the optimal function of numerous enzymes that are involved in mitochondrial energy metabolism (Wikipedia). Cardiolipin biosynthesis occurs mainly in the mitochondria, but there also exists an alternative synthesis route for CDP-diacylglycerol that takes place in the endoplasmic reticulum. This second route may supplement this pathway. All membrane-localized enzymes are coloured dark green in the image. First, dihydroxyacetone phosphate (or glycerone phosphate) from glycolysis is used by the cytosolic enzyme glycerol-3-phosphate dehydrogenase [NAD(+)] to synthesize sn-glycerol 3-phosphate. Second, the mitochondrial outer membrane enzyme glycerol-3-phosphate acyltransferase esterifies an acyl-group to the sn-1 position of sn-glycerol 3-phosphate to form 1-acyl-sn-glycerol 3-phosphate (lysophosphatidic acid or LPA). Third, the enzyme 1-acyl-sn-glycerol-3-phosphate acyltransferase converts LPA into phosphatidic acid (PA or 1,2-diacyl-sn-glycerol 3-phosphate) by esterifying an acyl-group to the sn-2 position of the glycerol backbone. PA is then transferred to the inner mitochondrial membrane to continue cardiolipin synthesis. Fourth, magnesium-dependent phosphatidate cytidylyltransferase catalyzes the conversion of PA into CDP-diacylglycerol. Fifth, CDP-diacylglycerol--glycerol-3-phosphate 3-phosphatidyltransferase synthesizes phosphatidylglycerophosphate (PGP). Sixth, phosphatidylglycerophosphatase and protein-tyrosine phosphatase dephosphorylates PGP to form phosphatidylglycerol (PG). Last, cardiolipin synthase catalyzes the synthesis of cardiolipin by transferring a phosphatidyl group from a second CDP-diacylglycerol to PG. It requires a divalent metal cation cofactor.

References
PMID 15057822, PMID 22673903, PMID 15489334, PMID 15632090